One subsystem of GCF_016027455.1 (allons42/eBiota), a genome-scale metabolic model of an organism or community that the file does not name: 13 reactions and 21 genes.
The model file names no subsystems; reactions are grouped by the subsystem or pathway that their identifiers have in BiGG, VMH, KEGG or MetaCyc, so a group may be only a fragment of its pathway.

1. Aspartate-semialdehyde dehydrogenase, EC 1.2.1.11
   L-Aspartate 4-semialdehyde + NADP+ + Phosphate <=> 4-Phospho-L-aspartate + H+ + NADPH  (cytosol)
   Genes: WP_009915670.1

2. Aspartate kinase, EC 2.7.2.4
   L-Aspartate + ATP <=> 4-Phospho-L-aspartate + ADP  (cytosol)
   Genes: WP_006026005.1

3. L-allo-threonine dehydrogenase, EC 1.1.1.381
   L-Allo-threonine + NADP+ <=> L-2-Amino-3-oxobutanoate + H+ + NADPH  (cytosol)
   Genes: WP_006025433.1 or WP_043282455.1

4. Dihydrodipicolinate synthase
   L-Aspartate 4-semialdehyde + Pyruvate => 2,3-Dihydrodipicolinate + H+ + 2 H2O  (cytosol)
   Genes: WP_009911103.1 or WP_009911529.1 or WP_009912927.1 or WP_009916996.1

5. Dihydrodipicolinate reductase (NADPH), EC 1.3.1.26
   2,3-Dihydrodipicolinate + H+ + NADPH => NADP+ + 2,3,4,5-Tetrahydrodipicolinate  (cytosol)
   Genes: WP_009913595.1

6. Tetrahydrodipicolinate succinylase, EC 2.3.1.117
   H2O + Succinyl-CoA + 2,3,4,5-Tetrahydrodipicolinate => CoA + N-Succinyl-2-L-amino-6-oxoheptanedioate  (cytosol)
   Genes: WP_006026051.1

7. Succinyldiaminopimelate transaminase, EC 2.6.1.17
   2-Oxoglutarate + N-Succinyl-LL-2,6-diaminoheptanedioate <=> L-Glutamate + N-Succinyl-2-L-amino-6-oxoheptanedioate  (cytosol)
   Genes: WP_006025851.1 or WP_009914384.1 or WP_144411932.1

8. Homoserine kinase, EC 2.7.1.39
   ATP + L-Homoserine => ADP + H+ + O-Phospho-L-homoserine  (cytosol)
   Genes: WP_009916868.1

9. Threonine synthase, EC 4.2.3.1
   H2O + O-Phospho-L-homoserine => Phosphate + L-Threonine  (cytosol)
   Genes: WP_006026220.1

10. Succinyl-diaminopimelate desuccinylase, EC 3.5.1.18
   H2O + N-Succinyl-LL-2,6-diaminoheptanedioate => LL-2,6-Diaminoheptanedioate + Succinate  (cytosol)
   Genes: WP_009912852.1 or WP_043283319.1

11. Diaminopimelate epimerase, EC 5.1.1.7
   LL-2,6-Diaminoheptanedioate <=> Meso-2,6-Diaminoheptanedioate  (cytosol)
   Genes: WP_006027305.1 or WP_009910968.1

12. Diaminopimelate decarboxylase, EC 4.1.1.20
   Meso-2,6-Diaminoheptanedioate + H+ => CO2 + L-Lysine  (cytosol)
   Genes: WP_006029308.1

13. Lysine decarboxylase, EC 4.1.1.18
   H+ + L-Lysine => 1,5-Diaminopentane + CO2  (cytosol)
   Genes: WP_006024902.1

Subsystem: Threonine and Lysine Metabolism